One subsystem of 40091.23 (emmamglass/PATHGENN), a genome-scale metabolic model of Helcococcus kunzii: 5 reactions and 3 genes.
The model file names no subsystems; reactions are grouped by the subsystem or pathway that their identifiers have in BiGG, VMH, KEGG or MetaCyc, so a group may be only a fragment of its pathway.
The model names genes by KEGG entries, such as cct:CC1_08810. These are probably homologs, not this organism's own genes.

reaction | equation | compartment | EC | gene rule | PMID
(5-L-Glutamyl)-L-amino-acid 5-glutamyltransferase (cyclizing) | gamma-Glutamylcysteine → 5-Oxoproline + L-Cysteine | cytosol | 2.3.2.4 | cct:CC1_08810 | -
L-cysteinylglycine dipeptidase | Cys-Gly + H2O ⇌ Glycine + L-Cysteine | cytosol | 3.4.11.1, 3.4.11.2, 3.4.11.23 | caby:Cabys_3074 | -
Cytosol Aminopeptidase | R-S-Cysteinylglycine + H2O ⇌ R-S-Alanine + Glycine | cytosol | 3.4.11.1, 3.4.11.2, 3.4.11.23 | caby:Cabys_3074 | -
(5-L-Glutamyl)-L-amino-acid 5-glutamyltransferase (cyclizing) | (5-L-Glutamyl)-L-amino acid ⇌ L-Amino acid + 5-Oxoproline | cytosol | 2.3.2.4 | cct:CC1_08810 | -
GLUTATHIONE PEROXIDASE 6 | H2O2 + 2 GSH → 2 H2O + Oxidized glutathione | cytosol | 1.11.1.9 | faa:HMPREF0389_01233 | -

Subsystem: Glutathione metabolism